Path2Models BMID000000141822: Streptomycin biosynthesis
Organism: Delftia acidovorans (strain DSM 14801 / SPH-1)
6 reactions and 10 genes.
The model assigns no subsystems; reactions are grouped by the KEGG pathway of their KEGG reaction, so a group may be only a fragment of its pathway. Arrows are two-way because the pipeline did not curate directions.

1. 1D-myo-Inositol 3-phosphate phosphohydrolase, EC 3.1.3.25
   H2O + 1D-myo-inositol 3-phosphate(2-) <=> myo-inositol + phosphate  (intracellular)
   Genes: DACI_RS11540

2. myo-Inositol:NAD+ 2-oxidoreductase, EC 1.1.1.18
   H(+) + NADH(2-) + 2,4,6/3,5-pentahydroxycyclohexanone <=> myo-inositol + NAD(+)  (intracellular)
   Genes: DACI_RS14680

3. dTDP-6-deoxy-L-talose:NADP+ 4-oxidoreductase, EC 1.1.1.133, 1.1.1.134
   H(+) + dTDP-4-dehydro-6-deoxy-L-mannose(2-) + NADPH <=> NADP(+) + dTDP-6-deoxy-beta-L-mannose  (intracellular)
   Genes: rfbD or MetaCyc_GHK3_1295_MONOMER

4. dTDP-4-dehydro-6-deoxy-D-glucose 3,5-epimerase, EC 5.1.3.13
   dTDP-4-dehydro-6-deoxy-L-mannose(2-) <=> dTDP-4-dehydro-6-deoxy-alpha-D-glucose  (intracellular)
   Genes: rfbC or MetaCyc_GHK3_1297_MONOMER

5. dTDPglucose 4,6-hydro-lyase, EC 4.2.1.46
   H2O + dTDP-4-dehydro-6-deoxy-alpha-D-glucose <=> dTDP-alpha-D-glucose  (intracellular)
   Genes: rfbB or MetaCyc_GHK3_1294_MONOMER

6. dTTP:alpha-D-glucose-1-phosphate thymidylyltransferase, EC 2.7.7.24, 2.7.7.33
   H(+) + diphosphate(3-) + dTDP-alpha-D-glucose <=> H(+) + dTTP(3-) + alpha-D-glucose 1-phosphate(2-)  (intracellular)
   Genes: rfbA or MetaCyc_GHK3_1296_MONOMER